# Histidine metabolism - Wolbachia endosymbiont of Liriomyza huidobrensis wLhui
KEGG pathway wenl00340
Organism: Wolbachia endosymbiont of Liriomyza huidobrensis wLhui (Prokaryotes > Bacteria > Alphaproteobacteria > Rickettsiales)
Genes are placed on KEGG's reference pathway by orthology. The organism may not use every step.
Only part of this genome's gene assignments is listed here.
Class: Metabolism > Amino acid metabolism

Reactions
  L-Glutamate + L-Cysteine => gamma-L-Glutamyl-L-cysteine. ATP + L-Glutamate + L-Cysteine <=> ADP + Orthophosphate + gamma-L-Glutamyl-L-cysteine (R00894, EC 6.3.2.2). Catalysed by glutamate---cysteine ligase: gshA (ACFDSB_04355).
